Exchange and demand reactions in Caulobacter vibrioides CB15
Subsystem of Caulobacter crescentus CB15 (ModelSEED/ProjectNotebooks), a genome-scale metabolic model of Caulobacter vibrioides CB15. It holds 49 reactions.

Boundary reactions, extracellular space, both ways: N-Acetyl-D-glucosamine; NH3; Phenylpropanoate; L-methionine R-oxide; Sulfate; CO2; Spermidine; Molybdate; H2S2O3; Hg2+; Uracil; K+; Phosphate; (S)(+)-Allantoin_C4H6N4O3; Nitrite; O2; L-Methionine S-oxide; L-Methionine; Urea; D-Galacturonate; Putrescine; Nitrate; Glucuronate; Thiamin; Cl-; fe3; Cytosine; Succinate; H2O; Taurine; Zn2+; Cu2+; Mg; Co2+; Cd2+; Palmitate; Myristic acid; D-Glucose; Pb; ocdca; Ca2+; HYXN; Fumarate; Fe2+; Cbl; H+; Mn2+; D-Methionine.

Boundary reactions, cytosol, both ways: Biomass.